Mismatch repair - Stenotrophomonas sp. MYb57
KEGG pathway stem03430
Organism: Stenotrophomonas sp. MYb57 (Prokaryotes > Bacteria > other Gammaproteobacteria > Stenotrophomonas)
The steps and any description are KEGG's general ones. This genome's genes are matched to them by orthology.
Class: Genetic Information Processing > Replication and repair

DNA mismatch repair (MMR) is a highly conserved biological pathway that plays a key role in maintaining genomic stability. MMR corrects DNA mismatches generated during DNA replication, thereby preventing mutations from becoming permanent in dividing cells. MMR also suppresses homologous recombination and was recently shown to play a role in DNA damage signaling. Defects in MMR are associated with genome-wide instability, predisposition to certain types of cancer including HNPCC, resistance to certain chemotherapeutic agents, and abnormalities in meiosis and sterility in mammalian systems. The Escherichia coli MMR pathway has been extensively studied and is well characterized. In E. coli, the mismatch-activated MutS-MutL-ATP complex licenses MutH to incise the nearest unmethylated GATC sequence. UvrD and an exonuclease generate a gap. This gap is filled by pol III and DNA ligase. The GATC sites are then methylated by Dam. Several human MMR proteins have been identified based on their homology to E. coli MMR proteins. These include human homologs of MutS and MutL. Although E. coli MutS and MutL proteins are homodimers, human MutS and MutL homologs are heterodimers. The role of hemimethylated dGATC sites as a signal for strand discrimination is not conserved from E. coli to human. Human MMR is presumed to be nick-directed in vivo, and is thought to discriminate daughter and template strands using a strand-specific nick.

Genes
  mutS (CLM74_06320): DNA mismatch repair protein MutS [K03555]
  CLM74_14595: DNA mismatch repair endonuclease MutL [K03572]
  CLM74_20760: DNA helicase II [K03657; EC 5.6.2.4]
  CLM74_13820: exodeoxyribonuclease I [K01141; EC 3.1.11.1]
  CLM74_14620: exodeoxyribonuclease VII large subunit [K03601; EC 3.1.11.6]
  CLM74_15375: exodeoxyribonuclease 7 small subunit [K03602; EC 3.1.11.6]
  recJ (CLM74_10190): single-stranded-DNA-specific exonuclease RecJ [K07462; EC 3.1.-.-]
  CLM74_05515: single-stranded DNA-binding protein [K03111]
  CLM74_07165: DNA polymerase III subunit alpha [K02337; EC 2.7.7.7]
  CLM74_00010: DNA polymerase III subunit beta [K02338; EC 2.7.7.7]
  CLM74_04625: DNA polymerase III subunit gamma/tau [K02343; EC 2.7.7.7]
  CLM74_15465: DNA polymerase III subunit delta [K02340; EC 2.7.7.7]
  CLM74_04730: DNA polymerase III subunit delta' [K02341; EC 2.7.7.7]
  CLM74_04555: DNA polymerase III subunit epsilon [K02342; EC 2.7.7.7]
  CLM74_20785: DNA polymerase III subunit epsilon [K02342; EC 2.7.7.7]
  CLM74_02925: DNA polymerase III subunit chi [K02339; EC 2.7.7.7]
  CLM74_13730: DNA ligase (NAD(+)) LigA [K01972; EC 6.5.1.2]
